Organism: Bos taurus
Category: Metabolite Pathway / Metabolic
Propagated by homology from SMP0018714

Summary:
A triglyceride (TG, triacylglycerol, TAG, or triacylglyceride) is an ester derived from glycerol and three fatty acids. Triglycerides are the main constituents of body fat in humans and other animals, as well as vegetable fat. They are also present in the blood to enable the bidirectional transference of adipose fat and blood glucose from the liver, and are a major component of human skin oils. (Wikipedia) De novo biosynthesis of triglycerides is also known as the phosphatidic acid pathway, and it is mainly associated with the liver and adipose tissue. All membrane-localized enzymes are coloured dark green in the image. First, dihydroxyacetone phosphate (or glycerone phosphate) from glycolysis is used by the cytosolic enzyme glycerol-3-phosphate dehydrogenase [NAD(+)] to synthesize sn-glycerol 3-phosphate. Second, the mitochondrial outer membrane enzyme glycerol-3-phosphate acyltransferase esterifies an acyl-group to the sn-1 position of sn-glycerol 3-phosphate to form 1-acyl-sn-glycerol 3-phosphate (lysophosphatidic acid or LPA). The next three steps are localized to the endoplasmic reticulum membrane. The enzyme 1-acyl-sn-glycerol-3-phosphate acyltransferase converts LPA into phosphatidic acid (1,2-diacyl-sn-glycerol 3-phosphate) by esterifying an acyl-group to the sn-2 position of the glycerol backbone. Next, magnesium-dependent phosphatidate phosphatase catalyzes the conversion of phosphatidic acid into diacylglycerol. Last, the enzyme diacylglycerol O-acyltransferase synthesizes triacylglycerol from diacylglycerol and a fatty acyl-CoA.

Reactions among these elements:
1. Dihydroxyacetone phosphate + NADH => Glycerol 3-phosphate + NAD; catalyst: Glycerol-3-phosphate dehydrogenase [NAD(+)], cytoplasmic (GPD1)
2. Stearoyl-CoA + Glycerol 3-phosphate => Coenzyme A + LysoPA(18:0/0:0); catalyst: Glycerol-3-phosphate acyltransferase (GNPAT), glycerol-3-phosphate acyltransferase
3. LysoPA(18:0/0:0) + Osbondoyl-CoA => Coenzyme A + PA(18:0/22:5(4Z,7Z,10Z,13Z,16Z)); catalyst: 1-Acyl-sn-glycerol-3-phosphate acyltransferase (AGPAT1)
4. PA(18:0/22:5(4Z,7Z,10Z,13Z,16Z)) + Water => DG(18:0/22:5(4Z,7Z,10Z,13Z,16Z)/0:0) + Phosphate; catalyst: Phosphatidate phosphatase
5. DG(18:0/22:5(4Z,7Z,10Z,13Z,16Z)/0:0) + Stearidonoyl-CoA => TG(18:0/22:5(4Z,7Z,10Z,13Z,16Z)/18:4(6Z,9Z,12Z,15Z)) + Coenzyme A; catalyst: Diacylglycerol O-acyltransferase

Proteins:
Glycerol-3-phosphate dehydrogenase [NAD(+)], cytoplasmic (GPD1, Q5EA88)

Metabolites:
Coenzyme A; DG(18:0/22:5(4Z,7Z,10Z,13Z,16Z)/0:0); Dihydroxyacetone phosphate; Glycerol 3-phosphate; Hydrogen Ion; LysoPA(18:0/0:0); NAD; NADH; Osbondoyl-CoA; PA(18:0/22:5(4Z,7Z,10Z,13Z,16Z)); Phosphate; Stearidonoyl-CoA; Stearoyl-CoA; TG(18:0/22:5(4Z,7Z,10Z,13Z,16Z)/18:4(6Z,9Z,12Z,15Z)); Water

References:
PMID 16305752, PMID 16276094, PMID 11860120, PMID 19393038, PMID 11827942, PMID 12077321

Pathway: De Novo Triacylglycerol Biosynthesis TG(18:0/22:5(4Z,7Z,10Z,13Z,16Z)/18:4(6Z,9Z,12Z,15Z)) (SMP0152462)